# De Novo Triacylglycerol Biosynthesis TG(21:0/i-12:0/14:0) (SMP0035666, PW036568)

Organism: Homo sapiens
Category: Metabolic

## Description
A triglyceride (TG, triacylglycerol, TAG, or triacylglyceride) is an ester derived from glycerol and three fatty acids. Triglycerides are the main constituents of body fat in humans and other animals, as well as vegetable fat. They are also present in the blood to enable the bidirectional transference of adipose fat and blood glucose from the liver, and are a major component of human skin oils. (Wikipedia) De novo biosynthesis of triglycerides is also known as the phosphatidic acid pathway, and it is mainly associated with the liver and adipose tissue. All membrane-localized enzymes are coloured dark green in the image. First, dihydroxyacetone phosphate (or glycerone phosphate) from glycolysis is used by the cytosolic enzyme glycerol-3-phosphate dehydrogenase [NAD(+)] to synthesize sn-glycerol 3-phosphate. Second, the mitochondrial outer membrane enzyme glycerol-3-phosphate acyltransferase esterifies an acyl-group to the sn-1 position of sn-glycerol 3-phosphate to form 1-acyl-sn-glycerol 3-phosphate (lysophosphatidic acid or LPA). The next three steps are localized to the endoplasmic reticulum membrane. The enzyme 1-acyl-sn-glycerol-3-phosphate acyltransferase converts LPA into phosphatidic acid (1,2-diacyl-sn-glycerol 3-phosphate) by esterifying an acyl-group to the sn-2 position of the glycerol backbone. Next, magnesium-dependent phosphatidate phosphatase catalyzes the conversion of phosphatidic acid into diacylglycerol. Last, the enzyme diacylglycerol O-acyltransferase synthesizes triacylglycerol from diacylglycerol and a fatty acyl-CoA.

## Proteins
Glycerol-3-phosphate acyltransferase 1, mitochondrial (GPAM, Q9HCL2); Glycerol-3-phosphate dehydrogenase [NAD(+)], cytoplasmic (GPD1, P21695); 1-acyl-sn-glycerol-3-phosphate acyltransferase alpha (AGPAT1, Q99943); Diacylglycerol O-acyltransferase 1 (DGAT1, O75907); Phosphatidate phosphatase LPIN1 (LPIN1, Q14693)

## Metabolites
Coenzyme A; DG(21:0/i-12:0/0:0); Dihydroxyacetone phosphate; Glycerol 3-phosphate; Heneicosanoyl-CoA; Hydrogen Ion; Isododecanoyl-CoA; LPA(21:0/0:0); NAD; NADH; PA(21:0/i-12:0); Phosphate; TG(21:0/i-12:0/14:0); Tetradecanoyl-CoA; Water

## Reactions
1. NADH + Dihydroxyacetone phosphate + Hydrogen Ion => NAD + Glycerol 3-phosphate; catalysed by Glycerol-3-phosphate dehydrogenase [NAD(+)], cytoplasmic (GPD1)
2. Heneicosanoyl-CoA + Glycerol 3-phosphate => Coenzyme A + LPA(21:0/0:0); catalysed by Glycerol-3-phosphate acyltransferase 1, mitochondrial (GPAM)
3. LPA(21:0/0:0) + Isododecanoyl-CoA => Coenzyme A + PA(21:0/i-12:0); catalysed by 1-acyl-sn-glycerol-3-phosphate acyltransferase alpha (AGPAT1)
4. PA(21:0/i-12:0) + Water => Phosphate + DG(21:0/i-12:0/0:0); catalysed by Phosphatidate phosphatase LPIN1 (LPIN1)
5. Tetradecanoyl-CoA + DG(21:0/i-12:0/0:0) => Coenzyme A + TG(21:0/i-12:0/14:0); catalysed by Diacylglycerol O-acyltransferase 1 (DGAT1)

## Linked pathways
Glycolysis via Dihydroxyacetone phosphate

## References
PMID 18238778, PMID 21873652, PMID 16214399, PMID 8944226, PMID 24549054, PMID 7772607, PMID 14702039, PMID 17974005